Organism: Mus musculus
Category: Metabolic

Reactions and transport:
1. NADH + Dihydroxyacetone phosphate + Hydrogen Ion => NAD + Glycerol 3-phosphate; catalyst: Glycerol-3-phosphate dehydrogenase [NAD(+)], cytoplasmic (Gpd1)
2. Eicosadienoyl-CoA + Glycerol 3-phosphate => Coenzyme A + LPA(20:2(11Z,14Z)/0:0); catalyst: Glycerol-3-phosphate acyltransferase 1, mitochondrial (Gpam)
3. Transport: LPA(20:2(11Z,14Z)/0:0) [Mitochondrial Outer Membrane] => LPA(20:2(11Z,14Z)/0:0) [Endoplasmic Reticulum Membrane]
4. Eicosadienoyl-CoA + LPA(20:2(11Z,14Z)/0:0) => Coenzyme A + PA(20:2(11Z,14Z)/20:2(11Z,14Z)); catalyst: 1-acyl-sn-glycerol-3-phosphate acyltransferase beta (Agpat2)
5. Water + PA(20:2(11Z,14Z)/20:2(11Z,14Z)) => DG(20:2(11Z,14Z)/20:2(11Z,14Z)/0:0) + Phosphate; catalyst: Phosphatidate phosphatase LPIN1 (Lpin1)
6. Nervonoyl-CoA + DG(20:2(11Z,14Z)/20:2(11Z,14Z)/0:0) => Coenzyme A + TG(20:2(11Z,14Z)/20:2(11Z,14Z)/24:1(15Z)); catalyst: Diacylglycerol O-acyltransferase 1 (Dgat1)

Linked pathways:
Glycolysis via Dihydroxyacetone phosphate

Proteins:
Diacylglycerol O-acyltransferase 1 (Dgat1, Q9Z2A7); Glycerol-3-phosphate acyltransferase 1, mitochondrial (Gpam, Q61586); Phosphatidate phosphatase LPIN1 (Lpin1, Q91ZP3); 1-acyl-sn-glycerol-3-phosphate acyltransferase beta (Agpat2, Q8K3K7); Glycerol-3-phosphate dehydrogenase [NAD(+)], cytoplasmic (Gpd1, P13707)

Metabolites:
Coenzyme A; DG(20:2(11Z,14Z)/20:2(11Z,14Z)/0:0); Dihydroxyacetone phosphate; Eicosadienoyl-CoA; Glycerol 3-phosphate; Hydrogen Ion; LPA(20:2(11Z,14Z)/0:0); NAD; NADH; Nervonoyl-CoA; PA(20:2(11Z,14Z)/20:2(11Z,14Z)); Phosphate; TG(20:2(11Z,14Z)/20:2(11Z,14Z)/24:1(15Z)); Water

Description:
A triglyceride (TG, triacylglycerol, TAG, or triacylglyceride) is an ester derived from glycerol and three fatty acids. Triglycerides are the main constituents of body fat in humans and other animals, as well as vegetable fat. They are also present in the blood to enable the bidirectional transference of adipose fat and blood glucose from the liver, and are a major component of human skin oils (Wikipedia). De novo biosynthesis of triglycerides is also known as the phosphatidic acid pathway, and it is mainly associated with the liver and adipose tissue. All membrane-localized enzymes are coloured dark green in the image. First, dihydroxyacetone phosphate (or glycerone phosphate) from glycolysis is used by the cytosolic enzyme glycerol-3-phosphate dehydrogenase [NAD(+)] to synthesize sn-glycerol 3-phosphate. Second, the mitochondrial outer membrane enzyme glycerol-3-phosphate acyltransferase esterifies an acyl-group to the sn-1 position of sn-glycerol 3-phosphate to form 1-acyl-sn-glycerol 3-phosphate (lysophosphatidic acid or LPA). The next three steps are localized to the endoplasmic reticulum membrane. The enzyme 1-acyl-sn-glycerol-3-phosphate acyltransferase converts LPA into phosphatidic acid (1,2-diacyl-sn-glycerol 3-phosphate) by esterifying an acyl-group to the sn-2 position of the glycerol backbone. Next, magnesium-dependent phosphatidate phosphatase catalyzes the conversion of phosphatidic acid into diacylglycerol. Last, the enzyme diacylglycerol O-acyltransferase synthesizes triacylglycerol from diacylglycerol and a fatty acyl-CoA.

References:
PMID 8944226

Pathway: De Novo Triacylglycerol Biosynthesis TG(20:2(11Z,14Z)/20:2(11Z,14Z)/24:1(15Z)) (SMP0067738, PW068748)